One subsystem of AGORA2 Escherichia coli P0304816 14, a genome-scale metabolic model of Escherichia coli P0304816 14, version 2.01: 17 reactions and 9 genes.

1. 8-amino-7-oxononanoate synthase, EC 2.3.1.47
   L-alanine + proton + Pimeloyl-CoA <-> 8-Amino-7-oxononanoate + Carbon dioxide + Coenzyme A  (cytosol)
   MetaNetX MNXR733

2. adenosylmethionine-8-amino-7-oxononanoate transaminase, EC 2.6.1.62
   8-Amino-7-oxononanoate + S-Adenosyl-L-methionine <-> S-Adenosyl-4-methylthio-2-oxobutanoate + 7,8-Diaminononanoate  (cytosol)
   Genes: 1116190.3.1147.peg
   MetaNetX MNXR700

3. dethiobiotin synthase, EC 6.3.3.3
   ATP + Carbon dioxide + 7,8-Diaminononanoate -> ADP + Dethiobiotin + 3 proton + hydrogenphosphate  (cytosol)
   Genes: 1116190.3.1151.peg or 1116190.3.2132.peg
   MetaNetX MNXR1455

4. Biotin synthase, EC 2.8.1.6
   S-Adenosyl-L-methionine + Dethiobiotin + Sulfur -> Biotin + 5-Deoxyadenosine + proton + L-methionine  (cytosol)
   Genes: 1116190.3.1148.peg
   MetaNetX MNXR81823

5. Biotin sulfoxide reductase, EC 1.-.-.-
   d-biotin d-sulfoxide + proton + Nicotinamide adenine dinucleotide - reduced -> Biotin + Water + Nicotinamide adenine dinucleotide  (cytosol)
   Genes: ECP030481614_RS04545
   MetaNetX MNXR26767

6. Biotin sulfoxide reductase, EC 1.-.-.-
   d-biotin d-sulfoxide + proton + Nicotinamide adenine dinucleotide phosphate - reduced -> Biotin + Water + Nicotinamide adenine dinucleotide phosphate  (cytosol)
   Genes: ECP030481614_RS04545
   MetaNetX MNXR26768

7. biotin-carboxyl-carrier-protein:carbon-dioxide ligase (ADP-forming)
   Holocarboxylase (biotin covalent bound to Lys residue of apoC) + ATP + Bicarbonate -> ADP + Carboxybiotin-carboxyl-carrier protein + proton + hydrogenphosphate  (cytosol)
   Genes: ECP030481614_RS05735 and unknown gene and ECP030481614_RS05655 and ECP030481614_RS05740

8. Malonyl-CoA methyltransferase BioC, EC 2.1.1.197
   S-Adenosyl-L-methionine + Malonyl-CoA -> S-Adenosyl-L-homocysteine + Malonyl-CoA methyl ester  (cytosol)

9. Malonyl-CoA condensation catalyzed by FabH
   proton + Malonyl-[acyl-carrier protein] + Malonyl-CoA methyl ester -> 3-ketoglutaryl-ACP methyl ester + Carbon dioxide + Coenzyme A  (cytosol)

10. 3-ketoacyl-ACP-reductase (FabG)
   3-ketoglutaryl-ACP methyl ester + proton + Nicotinamide adenine dinucleotide phosphate - reduced -> 3-hydroxyglutaryl-ACP methyl ester + Nicotinamide adenine dinucleotide phosphate  (cytosol)

11. 3-hydroxyacyl-ACP-dehydratase (FabZ)
   3-hydroxyglutaryl-ACP methyl ester -> Enoylglutaryl-ACP methyl ester + Water  (cytosol)

12. Enoyl-ACP-reductase (FabI)
   Enoylglutaryl-ACP methyl ester + proton + Nicotinamide adenine dinucleotide phosphate - reduced -> Glutaryl-ACP methyl ester + Nicotinamide adenine dinucleotide phosphate  (cytosol)

13. Glutaryl-ACP condensation catalyzed by FabB or FabF
   Glutaryl-ACP methyl ester + proton + Malonyl-[acyl-carrier protein] -> 3-ketopimeloyl-ACP methyl ester + acyl carrier protein + Carbon dioxide  (cytosol)

14. 3-ketoacyl-ACP-reductase (FabG)
   3-ketopimeloyl-ACP methyl ester + proton + Nicotinamide adenine dinucleotide phosphate - reduced -> 3-hydroxypimeloyl-ACP methyl ester + Nicotinamide adenine dinucleotide phosphate  (cytosol)

15. 3-hydroxyacyl-ACP-dehydratase (FabZ)
   3-hydroxypimeloyl-ACP methyl ester -> Enoylpimeloyl-ACP methyl ester + Water  (cytosol)

16. Enoyl-ACP-reductase (FabI)
   Enoylpimeloyl-ACP methyl ester + proton + Nicotinamide adenine dinucleotide phosphate - reduced -> Nicotinamide adenine dinucleotide phosphate + Pimeloyl-ACP methyl ester  (cytosol)

17. Cleavage of ester from pimeloyl-ACP methyl ester (BioH), EC 3.1.1.85
   Water + Pimeloyl-ACP methyl ester -> proton + methanol + Pimeloyl-ACP  (cytosol)
   Genes: 1116190.3.3977_4.peg

Genes: 1116190.3.1147.peg, ECP030481614_RS04545, ECP030481614_RS05735, ECP030481614_RS05655, ECP030481614_RS05740, 1116190.3.1148.peg, 1116190.3.1151.peg, 1116190.3.2132.peg, 1116190.3.3977_4.peg

Subsystem: Biotin metabolism